De Novo Triacylglycerol Biosynthesis TG(18:1(11Z)/22:0/18:4(6Z,9Z,12Z,15Z)) (SMP0021757, PW022632)

Organism: Homo sapiens
Category: Metabolite Pathway / Metabolic

Summary:
A triglyceride (TG, triacylglycerol, TAG, or triacylglyceride) is an ester derived from glycerol and three fatty acids. Triglycerides are the main constituents of body fat in humans and other animals, as well as vegetable fat. They are also present in the blood to enable the bidirectional transference of adipose fat and blood glucose from the liver, and are a major component of human skin oils. (Wikipedia) De novo biosynthesis of triglycerides is also known as the phosphatidic acid pathway, and it is mainly associated with the liver and adipose tissue. All membrane-localized enzymes are coloured dark green in the image. First, dihydroxyacetone phosphate (or glycerone phosphate) from glycolysis is used by the cytosolic enzyme glycerol-3-phosphate dehydrogenase [NAD(+)] to synthesize sn-glycerol 3-phosphate. Second, the mitochondrial outer membrane enzyme glycerol-3-phosphate acyltransferase esterifies an acyl-group to the sn-1 position of sn-glycerol 3-phosphate to form 1-acyl-sn-glycerol 3-phosphate (lysophosphatidic acid or LPA). The next three steps are localized to the endoplasmic reticulum membrane. The enzyme 1-acyl-sn-glycerol-3-phosphate acyltransferase converts LPA into phosphatidic acid (1,2-diacyl-sn-glycerol 3-phosphate) by esterifying an acyl-group to the sn-2 position of the glycerol backbone. Next, magnesium-dependent phosphatidate phosphatase catalyzes the conversion of phosphatidic acid into diacylglycerol. Last, the enzyme diacylglycerol O-acyltransferase synthesizes triacylglycerol from diacylglycerol and a fatty acyl-CoA.

Reactions and transport:
1. NADH + Dihydroxyacetone phosphate + Hydrogen Ion => NAD + Glycerol 3-phosphate; catalysed by Glycerol-3-phosphate dehydrogenase [NAD(+)], cytoplasmic (GPD1)
2. Glycerol 3-phosphate + cis-Vaccenoyl-CoA => Coenzyme A + LPA(18:1(11Z)/0:0); catalysed by Glycerol-3-phosphate acyltransferase 1, mitochondrial (GPAM)
3. Docosanoyl-CoA + LPA(18:1(11Z)/0:0) => Coenzyme A + PA(18:1(11Z)/22:0); catalysed by 1-acyl-sn-glycerol-3-phosphate acyltransferase alpha (AGPAT1)
4. PA(18:1(11Z)/22:0) + Water => DG(18:1(11Z)/22:0/0:0) + Phosphate; catalysed by Phosphatidate phosphatase LPIN1 (LPIN1)
5. DG(18:1(11Z)/22:0/0:0) + Stearidonoyl-CoA => Coenzyme A + TG(18:1(11Z)/22:0/18:4(6Z,9Z,12Z,15Z)); catalysed by Diacylglycerol O-acyltransferase 1 (DGAT1)

Linked pathways:
Glycolysis via Dihydroxyacetone phosphate

Proteins:
Glycerol-3-phosphate acyltransferase 1, mitochondrial (GPAM, Q9HCL2); Glycerol-3-phosphate dehydrogenase [NAD(+)], cytoplasmic (GPD1, P21695); 1-acyl-sn-glycerol-3-phosphate acyltransferase alpha (AGPAT1, Q99943); Diacylglycerol O-acyltransferase 1 (DGAT1, O75907); Phosphatidate phosphatase LPIN1 (LPIN1, Q14693)

Metabolites:
Coenzyme A; DG(18:1(11Z)/22:0/0:0); Dihydroxyacetone phosphate; Docosanoyl-CoA; Glycerol 3-phosphate; Hydrogen Ion; LPA(18:1(11Z)/0:0); NAD; NADH; PA(18:1(11Z)/22:0); Phosphate; Stearidonoyl-CoA; TG(18:1(11Z)/22:0/18:4(6Z,9Z,12Z,15Z)); Water; cis-Vaccenoyl-CoA

References:
PMID 18238778, PMID 21873652, PMID 16214399, PMID 8944226, PMID 24549054, PMID 7772607, PMID 14702039, PMID 17974005